One subsystem of Mada85 (Talon-Jost/SynCom), a genome-scale metabolic model of an organism or community that the file does not name: 6 reactions and 7 genes.

1. L-Tryptophan:2-oxoglutarate aminotransferase, EC 2.6.1.1, 2.6.1.57, 2.6.1.27
   2-Oxoglutarate + L-Tryptophan <-> L-Glutamate + Indolepyruvate  (cytosol)
   Genes: gnl_DSMZ_unitig_0_quiver_consensus_539449_538238

2. L-Phenylalanine:2-oxoglutarate aminotransferase, EC 2.6.1.1, 2.6.1.57, 2.6.1.27
   2-Oxoglutarate + L-Phenylalanine <-> L-Glutamate + Phenylpyruvate  (cytosol)
   Genes: gnl_DSMZ_unitig_0_quiver_consensus_539449_538238

3. 5-Hydroxy-L-tryptophan:2-oxoglutarate aminotransferase, EC 2.6.1.1, 2.6.1.57, 2.6.1.27
   2-Oxoglutarate + 5-Hydroxy-L-tryptophan <-> L-Glutamate + 5-Hydroxyindolepyruvate  (cytosol)
   Genes: gnl_DSMZ_unitig_0_quiver_consensus_539449_538238

4. 3-(aryl)acrylate reductase, EC 1.3.8.15
   (E)-Cinnamate + ETF-Reduced -> H+ + ETF-Oxidized + Phenylpropanoate  (cytosol)
   Genes: gnl_DSMZ_unitig_0_quiver_consensus_2195484_2194336 or gnl_DSMZ_unitig_0_quiver_consensus_2367117_2365975 or gnl_DSMZ_unitig_0_quiver_consensus_2391921_2390740 or gnl_DSMZ_unitig_0_quiver_consensus_3282216_3283349 or gnl_DSMZ_unitig_0_quiver_consensus_347836_346730 or gnl_DSMZ_unitig_0_quiver_consensus_702856_704010

5. 3-(aryl)acrylate reductase, EC 1.3.8.15
   ETF-Reduced + (2E)-3-(1H-indol-3-yl)prop-2-enoate -> H+ + ETF-Oxidized + 3-(1H-indol-3-yl)propanoate  (cytosol)
   Genes: gnl_DSMZ_unitig_0_quiver_consensus_2195484_2194336 or gnl_DSMZ_unitig_0_quiver_consensus_2367117_2365975 or gnl_DSMZ_unitig_0_quiver_consensus_2391921_2390740 or gnl_DSMZ_unitig_0_quiver_consensus_3282216_3283349 or gnl_DSMZ_unitig_0_quiver_consensus_347836_346730 or gnl_DSMZ_unitig_0_quiver_consensus_702856_704010

6. 3-(aryl)acrylate reductase, EC 1.3.8.15
   4-Coumarate + ETF-Reduced -> H+ + ETF-Oxidized + Phloretate  (cytosol)
   Genes: gnl_DSMZ_unitig_0_quiver_consensus_2195484_2194336 or gnl_DSMZ_unitig_0_quiver_consensus_2367117_2365975 or gnl_DSMZ_unitig_0_quiver_consensus_2391921_2390740 or gnl_DSMZ_unitig_0_quiver_consensus_3282216_3283349 or gnl_DSMZ_unitig_0_quiver_consensus_347836_346730 or gnl_DSMZ_unitig_0_quiver_consensus_702856_704010

Subsystem: L-phenylalanine degradation VI (Stickland reaction)